One subsystem of Pseudomonas_stutzeri_A1501__SEED_model (zhaoxin1010/zhaoxin), a genome-scale metabolic model of Stutzerimonas stutzeri A1501: 11 reactions and 9 genes.
The model file names no subsystems; reactions are grouped by the subsystem or pathway that their identifiers have in BiGG, VMH, KEGG or MetaCyc, so a group may be only a fragment of its pathway.

- H2O + NAD + L-Isoleucine <=> 3MOP + H+ + NH3 + NADH in the cytosol_0. L-Isoleucine:NAD+ oxidoreductase(deaminating) (EC 1.4.1.9), encoded by fig|1111.5.peg.2021.
- 2,3-Dihydroxy-3-methylvalerate => 3MOP + H2O in the cytosol_0. 2 3 Dihydroxy 3 methylpentanoate hydro lyase (EC 4.2.1.9), encoded by fig|1111.5.peg.1665.
- NAD + 3-Isopropylmalate <=> 2-isopropyl-3-oxosuccinate + H+ + NADH in the cytosol_0. 3-Isopropylmalate:NAD+ oxidoreductase (EC 1.1.1.85), encoded by fig|1111.5.peg.534.
- 2-isopropyl-3-oxosuccinate + H+ => CO2 + 4MOP in the cytosol_0. 2-Oxo-4-methyl-3-carboxypentanoate decarboxylation, encoded by unknown gene.
- NADP + 2,3-Dihydroxy-3-methylvalerate <=> H+ + (R)-3-Hydroxy-3-methyl-2-oxopentanoate + NADPH in the cytosol_0. 2 3 Dihydroxy 3 methylpentanoate NADP oxidoreductase (EC 1.1.1.86), encoded by fig|1111.5.peg.3232.
- 2-Aceto-2-hydroxybutanoate <=> (R)-3-Hydroxy-3-methyl-2-oxopentanoate in the cytosol_0. (S)-2-Aceto-2-hydroxybutanoate:NADP+ oxidoreductase (isomerizing) (EC 5.4.99.3), encoded by fig|1111.5.peg.3232.
- Pyruvate + L-Valine <=> 3-Methyl-2-oxobutanoate + L-Alanine in the cytosol_0. L-Valine:pyruvate aminotransferase (EC 2.6.1.66), encoded by fig|1111.5.peg.3246.
- 3-Methyl-2-oxobutanoate + H2O + Acetyl-CoA => H+ + 2-Isopropylmalate + CoA in the cytosol_0. 3-Carboxy-3-hydroxy-4-methylpentanoate 3-methyl-2-oxobutanoate-lyase (EC 4.1.3.12), encoded by fig|1111.5.peg.3224 or fig|1111.5.peg.1157.
- 2-Isopropylmalate <=> 2-Isopropylmaleate + H2O in the cytosol_0. 2-Isopropylmalate hydro-lyase (EC 4.2.1.33), encoded by fig|1111.5.peg.533 or fig|1111.5.peg.532.
- 3-Isopropylmalate <=> 2-Isopropylmaleate + H2O in the cytosol_0. 3-Isopropylmalate hydro-lyase (EC 4.2.1.33), encoded by fig|1111.5.peg.532 and fig|1111.5.peg.533.
- NADP + 2,3-Dihydroxy-isovalerate <=> H+ + 2-Oxo-3-hydroxyisovalerate + NADPH in the cytosol_0. 2 3 Dihydroxy 3 methylbutanoate NADP oxidoreductase (EC 1.1.1.86), encoded by fig|1111.5.peg.3232.

Genes: fig|1111.5.peg.3224, fig|1111.5.peg.1157, fig|1111.5.peg.2021, fig|1111.5.peg.1665, fig|1111.5.peg.534, fig|1111.5.peg.3232, fig|1111.5.peg.533, fig|1111.5.peg.532, fig|1111.5.peg.3246

Subsystem: Valine, leucine and isoleucine biosynthesis